ecModel_batch (SysBioChalmers/EnzymeConstrained_humanModels): Leukotriene metabolism (part 8 of 10)
Organism: Homo sapiens
2073 reactions and 202 genes.

reaction | equation | compartment | EC | gene rule | PMID
(No14) | 2.1786e-05 prot_Q7Z449 [extracellular] + pmet_HMR_1152 [peroxisome] => 6,7-dihydro-5-oxo-LTB4 [peroxisome] + NADP+ [peroxisome] | several | - | CYP2U1 | -
(No15) | 2.1786e-05 prot_P08684 [extracellular] + pmet_HMR_1152 [peroxisome] => 6,7-dihydro-5-oxo-LTB4 [peroxisome] + NADP+ [peroxisome] | several | - | CYP3A4 | -
(No16) | 2.1786e-05 prot_P24462 [extracellular] + pmet_HMR_1152 [peroxisome] => 6,7-dihydro-5-oxo-LTB4 [peroxisome] + NADP+ [peroxisome] | several | - | CYP3A7 | -
(No17) | 2.1786e-05 prot_Q96SQ9 [extracellular] + pmet_HMR_1152 [peroxisome] => 6,7-dihydro-5-oxo-LTB4 [peroxisome] + NADP+ [peroxisome] | several | - | CYP2S1 | -
(No18) | 0.0006065 prot_Q9HBI6 [extracellular] + pmet_HMR_1152 [peroxisome] => 6,7-dihydro-5-oxo-LTB4 [peroxisome] + NADP+ [peroxisome] | several | - | CYP4F11 | -
(No19) | 2.1786e-05 prot_Q86W10 [extracellular] + pmet_HMR_1152 [peroxisome] => 6,7-dihydro-5-oxo-LTB4 [peroxisome] + NADP+ [peroxisome] | several | - | CYP4Z1 | -
(No20) | 2.1786e-05 prot_Q9HCS2 [extracellular] + pmet_HMR_1152 [peroxisome] => 6,7-dihydro-5-oxo-LTB4 [peroxisome] + NADP+ [peroxisome] | several | - | CYP4F12 | -
(No21) | 2.1786e-05 prot_Q8N118 [extracellular] + pmet_HMR_1152 [peroxisome] => 6,7-dihydro-5-oxo-LTB4 [peroxisome] + NADP+ [peroxisome] | several | - | CYP4X1 | -
(No22) | 2.1786e-05 prot_P98187 [extracellular] + pmet_HMR_1152 [peroxisome] => 6,7-dihydro-5-oxo-LTB4 [peroxisome] + NADP+ [peroxisome] | several | - | CYP4F8 | -
(No23) | 1.177e-05 prot_P20813 [extracellular] + pmet_HMR_1152 [peroxisome] => 6,7-dihydro-5-oxo-LTB4 [peroxisome] + NADP+ [peroxisome] | several | - | CYP2B6 | -
(No24) | 2.1786e-05 prot_P24903 [extracellular] + pmet_HMR_1152 [peroxisome] => 6,7-dihydro-5-oxo-LTB4 [peroxisome] + NADP+ [peroxisome] | several | - | CYP2F1 | -
(No25) | 2.1786e-05 prot_Q16696 [extracellular] + pmet_HMR_1152 [peroxisome] => 6,7-dihydro-5-oxo-LTB4 [peroxisome] + NADP+ [peroxisome] | several | - | CYP2A13 | -
(No26) | 2.1786e-05 prot_P20853 [extracellular] + pmet_HMR_1152 [peroxisome] => 6,7-dihydro-5-oxo-LTB4 [peroxisome] + NADP+ [peroxisome] | several | - | CYP2A7 | -
(No27) | 1.177e-05 prot_P11509 [extracellular] + pmet_HMR_1152 [peroxisome] => 6,7-dihydro-5-oxo-LTB4 [peroxisome] + NADP+ [peroxisome] | several | - | CYP2A6 | -
(reversible) (No2) | 1.1431e-06 prot_P16152 [extracellular] + pmet_HMR_1148_REV [peroxisome] => 5-oxo-6-trans-LTB4 [peroxisome] + H+ [peroxisome] + NADPH [peroxisome] | several | - | CBR1 | -
(reversible) (No3) | 1.1431e-06 prot_O75828 [extracellular] + pmet_HMR_1148_REV [peroxisome] => 5-oxo-6-trans-LTB4 [peroxisome] + H+ [peroxisome] + NADPH [peroxisome] | several | - | CBR3 | -
(No2) | 1.5518e-06 prot_P16152 [extracellular] + pmet_HMR_1148 [peroxisome] => 6-trans-LTB4 [peroxisome] + NADP+ [peroxisome] | several | - | CBR1 | -
(No3) | 1.5518e-06 prot_O75828 [extracellular] + pmet_HMR_1148 [peroxisome] => 6-trans-LTB4 [peroxisome] + NADP+ [peroxisome] | several | - | CBR3 | -
(arm) | 5-oxo-6-trans-LTB4 + H+ + NADPH => pmet_HMR_1151 | endoplasmic reticulum | - | CYP3A43 or CYP2D6 or CYP3A5 or CYP2C18 or CYP2E1 or CYP2J2 or CYP19A1 or CYP1B1 or CYP2C9 or CYP2C8 or CYP1A1 or CYP1A2 or CYP4B1 or CYP2U1 or CYP3A4 or CYP3A7 or CYP2S1 or CYP4F11 or CYP4Z1 or CYP4F12 or CYP4X1 or CYP4F8 or CYP2B6 or CYP2F1 or CYP2A13 or CYP2A7 or CYP2A6 | -
(No1) | 2.1786e-05 prot_Q9HB55 [extracellular] + pmet_HMR_1151 [endoplasmic reticulum] => 6,7-dihydro-5-oxo-LTB4 [endoplasmic reticulum] + NADP+ [endoplasmic reticulum] | several | - | CYP3A43 | -
(arm) | 6,7-dihydro-5-oxo-LTB4 + H+ + NADPH => pmet_HMR_1155 | endoplasmic reticulum | - | CYP3A43 or CYP2D6 or CYP3A5 or CYP2C18 or CYP2E1 or CYP2J2 or CYP19A1 or CYP1B1 or CYP2C9 or CYP2C8 or CYP1A1 or CYP1A2 or CYP4B1 or CYP2U1 or CYP3A4 or CYP3A7 or CYP2C19 or CYP2S1 or CYP4F11 or CYP4Z1 or CYP4F12 or CYP4X1 or CYP4F8 or CYP2B6 or CYP2F1 or CYP2A13 or CYP2A7 or CYP2A6 | -
(No1) | 2.1786e-05 prot_Q9HB55 [extracellular] + pmet_HMR_1155 [endoplasmic reticulum] => 6,7-dihydro-LTB4 [endoplasmic reticulum] + NADP+ [endoplasmic reticulum] | several | - | CYP3A43 | -
(reversible) (arm) | 6,7-dihydro-LTB4 + NADP+ => pmet_HMR_1155_REV | endoplasmic reticulum | - | CYP3A43 or CYP2D6 or CYP3A5 or CYP2C18 or CYP2E1 or CYP2J2 or CYP19A1 or CYP1B1 or CYP2C9 or CYP2C8 or CYP1A1 or CYP1A2 or CYP4B1 or CYP2U1 or CYP3A4 or CYP3A7 or CYP2C19 or CYP2S1 or CYP4F11 or CYP4Z1 or CYP4F12 or CYP4X1 or CYP4F8 or CYP2B6 or CYP2F1 or CYP2A13 or CYP2A7 or CYP2A6 | -
(reversible) (No1) | 2.2694e-06 prot_Q9HB55 [extracellular] + pmet_HMR_1155_REV [endoplasmic reticulum] => 6,7-dihydro-5-oxo-LTB4 [endoplasmic reticulum] + H+ [endoplasmic reticulum] + NADPH [endoplasmic reticulum] | several | - | CYP3A43 | -
(reversible) (arm) | 6,7-dihydro-5-oxo-LTB4 + NADP+ => pmet_HMR_1151_REV | endoplasmic reticulum | - | CYP3A43 or CYP2D6 or CYP3A5 or CYP2C18 or CYP2E1 or CYP2J2 or CYP19A1 or CYP1B1 or CYP2C9 or CYP2C8 or CYP1A1 or CYP1A2 or CYP4B1 or CYP2U1 or CYP3A4 or CYP3A7 or CYP2S1 or CYP4F11 or CYP4Z1 or CYP4F12 or CYP4X1 or CYP4F8 or CYP2B6 or CYP2F1 or CYP2A13 or CYP2A7 or CYP2A6 | -
(reversible) (No1) | 2.2694e-06 prot_Q9HB55 [extracellular] + pmet_HMR_1151_REV [endoplasmic reticulum] => 5-oxo-6-trans-LTB4 [endoplasmic reticulum] + H+ [endoplasmic reticulum] + NADPH [endoplasmic reticulum] | several | - | CYP3A43 | -
(reversible) (No2) | 2.2694e-06 prot_P10635 [extracellular] + pmet_HMR_1151_REV [endoplasmic reticulum] => 5-oxo-6-trans-LTB4 [endoplasmic reticulum] + H+ [endoplasmic reticulum] + NADPH [endoplasmic reticulum] | several | - | CYP2D6 | -
(reversible) (No3) | 2.2694e-06 prot_P20815 [extracellular] + pmet_HMR_1151_REV [endoplasmic reticulum] => 5-oxo-6-trans-LTB4 [endoplasmic reticulum] + H+ [endoplasmic reticulum] + NADPH [endoplasmic reticulum] | several | - | CYP3A5 | -
(reversible) (No4) | 2.2694e-06 prot_P33260 [extracellular] + pmet_HMR_1151_REV [endoplasmic reticulum] => 5-oxo-6-trans-LTB4 [endoplasmic reticulum] + H+ [endoplasmic reticulum] + NADPH [endoplasmic reticulum] | several | - | CYP2C18 | -
(reversible) (No5) | 6.5669e-06 prot_P05181 [extracellular] + pmet_HMR_1151_REV [endoplasmic reticulum] => 5-oxo-6-trans-LTB4 [endoplasmic reticulum] + H+ [endoplasmic reticulum] + NADPH [endoplasmic reticulum] | several | - | CYP2E1 | -
(reversible) (No6) | 2.2694e-06 prot_P51589 [extracellular] + pmet_HMR_1151_REV [endoplasmic reticulum] => 5-oxo-6-trans-LTB4 [endoplasmic reticulum] + H+ [endoplasmic reticulum] + NADPH [endoplasmic reticulum] | several | - | CYP2J2 | -
(reversible) (No7) | 5.3163e-06 prot_P11511 [extracellular] + pmet_HMR_1151_REV [endoplasmic reticulum] => 5-oxo-6-trans-LTB4 [endoplasmic reticulum] + H+ [endoplasmic reticulum] + NADPH [endoplasmic reticulum] | several | - | CYP19A1 | -
(reversible) (No8) | 2.2694e-06 prot_Q16678 [extracellular] + pmet_HMR_1151_REV [endoplasmic reticulum] => 5-oxo-6-trans-LTB4 [endoplasmic reticulum] + H+ [endoplasmic reticulum] + NADPH [endoplasmic reticulum] | several | - | CYP1B1 | -
(reversible) (No9) | 6.5669e-06 prot_P11712 [extracellular] + pmet_HMR_1151_REV [endoplasmic reticulum] => 5-oxo-6-trans-LTB4 [endoplasmic reticulum] + H+ [endoplasmic reticulum] + NADPH [endoplasmic reticulum] | several | - | CYP2C9 | -
(reversible) (No10) | 2.2694e-06 prot_P10632 [extracellular] + pmet_HMR_1151_REV [endoplasmic reticulum] => 5-oxo-6-trans-LTB4 [endoplasmic reticulum] + H+ [endoplasmic reticulum] + NADPH [endoplasmic reticulum] | several | - | CYP2C8 | -
(reversible) (No11) | 2.2694e-06 prot_P04798 [extracellular] + pmet_HMR_1151_REV [endoplasmic reticulum] => 5-oxo-6-trans-LTB4 [endoplasmic reticulum] + H+ [endoplasmic reticulum] + NADPH [endoplasmic reticulum] | several | - | CYP1A1 | -
(reversible) (No12) | 2.2694e-06 prot_P05177 [extracellular] + pmet_HMR_1151_REV [endoplasmic reticulum] => 5-oxo-6-trans-LTB4 [endoplasmic reticulum] + H+ [endoplasmic reticulum] + NADPH [endoplasmic reticulum] | several | - | CYP1A2 | -
(reversible) (No13) | 2.2694e-06 prot_P13584 [extracellular] + pmet_HMR_1151_REV [endoplasmic reticulum] => 5-oxo-6-trans-LTB4 [endoplasmic reticulum] + H+ [endoplasmic reticulum] + NADPH [endoplasmic reticulum] | several | - | CYP4B1 | -
(reversible) (No14) | 2.2694e-06 prot_Q7Z449 [extracellular] + pmet_HMR_1151_REV [endoplasmic reticulum] => 5-oxo-6-trans-LTB4 [endoplasmic reticulum] + H+ [endoplasmic reticulum] + NADPH [endoplasmic reticulum] | several | - | CYP2U1 | -
(reversible) (No15) | 6.5669e-06 prot_P08684 [extracellular] + pmet_HMR_1151_REV [endoplasmic reticulum] => 5-oxo-6-trans-LTB4 [endoplasmic reticulum] + H+ [endoplasmic reticulum] + NADPH [endoplasmic reticulum] | several | - | CYP3A4 | -
(reversible) (No16) | 2.2694e-06 prot_P24462 [extracellular] + pmet_HMR_1151_REV [endoplasmic reticulum] => 5-oxo-6-trans-LTB4 [endoplasmic reticulum] + H+ [endoplasmic reticulum] + NADPH [endoplasmic reticulum] | several | - | CYP3A7 | -
(reversible) (No17) | 2.2694e-06 prot_Q96SQ9 [extracellular] + pmet_HMR_1151_REV [endoplasmic reticulum] => 5-oxo-6-trans-LTB4 [endoplasmic reticulum] + H+ [endoplasmic reticulum] + NADPH [endoplasmic reticulum] | several | - | CYP2S1 | -
(reversible) (No18) | 6.5669e-06 prot_Q9HBI6 [extracellular] + pmet_HMR_1151_REV [endoplasmic reticulum] => 5-oxo-6-trans-LTB4 [endoplasmic reticulum] + H+ [endoplasmic reticulum] + NADPH [endoplasmic reticulum] | several | - | CYP4F11 | -
(reversible) (No19) | 2.2694e-06 prot_Q86W10 [extracellular] + pmet_HMR_1151_REV [endoplasmic reticulum] => 5-oxo-6-trans-LTB4 [endoplasmic reticulum] + H+ [endoplasmic reticulum] + NADPH [endoplasmic reticulum] | several | - | CYP4Z1 | -
(reversible) (No20) | 2.2694e-06 prot_Q9HCS2 [extracellular] + pmet_HMR_1151_REV [endoplasmic reticulum] => 5-oxo-6-trans-LTB4 [endoplasmic reticulum] + H+ [endoplasmic reticulum] + NADPH [endoplasmic reticulum] | several | - | CYP4F12 | -
(reversible) (No21) | 2.2694e-06 prot_Q8N118 [extracellular] + pmet_HMR_1151_REV [endoplasmic reticulum] => 5-oxo-6-trans-LTB4 [endoplasmic reticulum] + H+ [endoplasmic reticulum] + NADPH [endoplasmic reticulum] | several | - | CYP4X1 | -
(reversible) (No22) | 2.2694e-06 prot_P98187 [extracellular] + pmet_HMR_1151_REV [endoplasmic reticulum] => 5-oxo-6-trans-LTB4 [endoplasmic reticulum] + H+ [endoplasmic reticulum] + NADPH [endoplasmic reticulum] | several | - | CYP4F8 | -
(reversible) (No23) | 6.5669e-06 prot_P20813 [extracellular] + pmet_HMR_1151_REV [endoplasmic reticulum] => 5-oxo-6-trans-LTB4 [endoplasmic reticulum] + H+ [endoplasmic reticulum] + NADPH [endoplasmic reticulum] | several | - | CYP2B6 | -
(reversible) (No24) | 2.2694e-06 prot_P24903 [extracellular] + pmet_HMR_1151_REV [endoplasmic reticulum] => 5-oxo-6-trans-LTB4 [endoplasmic reticulum] + H+ [endoplasmic reticulum] + NADPH [endoplasmic reticulum] | several | - | CYP2F1 | -
(reversible) (No25) | 2.2694e-06 prot_Q16696 [extracellular] + pmet_HMR_1151_REV [endoplasmic reticulum] => 5-oxo-6-trans-LTB4 [endoplasmic reticulum] + H+ [endoplasmic reticulum] + NADPH [endoplasmic reticulum] | several | - | CYP2A13 | -
(reversible) (No26) | 2.2694e-06 prot_P20853 [extracellular] + pmet_HMR_1151_REV [endoplasmic reticulum] => 5-oxo-6-trans-LTB4 [endoplasmic reticulum] + H+ [endoplasmic reticulum] + NADPH [endoplasmic reticulum] | several | - | CYP2A7 | -
(reversible) (No27) | 6.5669e-06 prot_P11509 [extracellular] + pmet_HMR_1151_REV [endoplasmic reticulum] => 5-oxo-6-trans-LTB4 [endoplasmic reticulum] + H+ [endoplasmic reticulum] + NADPH [endoplasmic reticulum] | several | - | CYP2A6 | -
(reversible) (arm) | 6,7-dihydro-5-oxo-LTB4 + ATP + CoA => pmet_HMR_1159_REV | endoplasmic reticulum | - | ACSL4 or ACSBG1 or ACSL3 or ACSBG2 or SLC27A2 or ACSL1 or ACSL6 or ACSL5 or MEIKIN | -
(reversible) (No1) | 0.0095785 prot_O60488 [extracellular] + pmet_HMR_1159_REV [endoplasmic reticulum] => 5-oxo-12(R)-hydroxy-eicosa-(8E,10E,14Z)-trienoyl-CoA [endoplasmic reticulum] + AMP [endoplasmic reticulum] + PPi [endoplasmic reticulum] | several | - | ACSL4 | -
(arm) | 5-oxo-12(R)-hydroxy-eicosa-(8E,10E,14Z)-trienoyl-CoA + AMP + PPi => pmet_HMR_1159 | endoplasmic reticulum | - | ACSL4 or ACSBG1 or ACSL3 or ACSBG2 or SLC27A2 or ACSL1 or ACSL6 or ACSL5 or MEIKIN | -
(No1) | 0.00023148 prot_O60488 [extracellular] + pmet_HMR_1159 [endoplasmic reticulum] => 6,7-dihydro-5-oxo-LTB4 [endoplasmic reticulum] + ATP [endoplasmic reticulum] + CoA [endoplasmic reticulum] | several | - | ACSL4 | -
(No2) | 0.00023148 prot_Q96GR2 [extracellular] + pmet_HMR_1159 [endoplasmic reticulum] => 6,7-dihydro-5-oxo-LTB4 [endoplasmic reticulum] + ATP [endoplasmic reticulum] + CoA [endoplasmic reticulum] | several | - | ACSBG1 | -
(No3) | 0.00023148 prot_O95573 [extracellular] + pmet_HMR_1159 [endoplasmic reticulum] => 6,7-dihydro-5-oxo-LTB4 [endoplasmic reticulum] + ATP [endoplasmic reticulum] + CoA [endoplasmic reticulum] | several | - | ACSL3 | -
(No4) | 0.00023148 prot_Q5FVE4 [extracellular] + pmet_HMR_1159 [endoplasmic reticulum] => 6,7-dihydro-5-oxo-LTB4 [endoplasmic reticulum] + ATP [endoplasmic reticulum] + CoA [endoplasmic reticulum] | several | - | ACSBG2 | -
(No5) | 0.00023148 prot_O14975 [extracellular] + pmet_HMR_1159 [endoplasmic reticulum] => 6,7-dihydro-5-oxo-LTB4 [endoplasmic reticulum] + ATP [endoplasmic reticulum] + CoA [endoplasmic reticulum] | several | - | SLC27A2 | -
(No6) | 0.00023148 prot_P33121 [extracellular] + pmet_HMR_1159 [endoplasmic reticulum] => 6,7-dihydro-5-oxo-LTB4 [endoplasmic reticulum] + ATP [endoplasmic reticulum] + CoA [endoplasmic reticulum] | several | - | ACSL1 | -
(No7) | 0.00023148 prot_Q9UKU0 [extracellular] + pmet_HMR_1159 [endoplasmic reticulum] => 6,7-dihydro-5-oxo-LTB4 [endoplasmic reticulum] + ATP [endoplasmic reticulum] + CoA [endoplasmic reticulum] | several | - | ACSL6 | -
(No8) | 0.00023148 prot_Q9ULC5 [extracellular] + pmet_HMR_1159 [endoplasmic reticulum] => 6,7-dihydro-5-oxo-LTB4 [endoplasmic reticulum] + ATP [endoplasmic reticulum] + CoA [endoplasmic reticulum] | several | - | ACSL5 | -
(No9) | 0.00023148 prot_A0A087WXM9 [extracellular] + pmet_HMR_1159 [endoplasmic reticulum] => 6,7-dihydro-5-oxo-LTB4 [endoplasmic reticulum] + ATP [endoplasmic reticulum] + CoA [endoplasmic reticulum] | several | - | MEIKIN | -
(reversible) (No2) | 0.0095785 prot_Q96GR2 [extracellular] + pmet_HMR_1159_REV [endoplasmic reticulum] => 5-oxo-12(R)-hydroxy-eicosa-(8E,10E,14Z)-trienoyl-CoA [endoplasmic reticulum] + AMP [endoplasmic reticulum] + PPi [endoplasmic reticulum] | several | - | ACSBG1 | -
(reversible) (No3) | 0.0095785 prot_O95573 [extracellular] + pmet_HMR_1159_REV [endoplasmic reticulum] => 5-oxo-12(R)-hydroxy-eicosa-(8E,10E,14Z)-trienoyl-CoA [endoplasmic reticulum] + AMP [endoplasmic reticulum] + PPi [endoplasmic reticulum] | several | - | ACSL3 | -
(reversible) (No4) | 0.0095785 prot_Q5FVE4 [extracellular] + pmet_HMR_1159_REV [endoplasmic reticulum] => 5-oxo-12(R)-hydroxy-eicosa-(8E,10E,14Z)-trienoyl-CoA [endoplasmic reticulum] + AMP [endoplasmic reticulum] + PPi [endoplasmic reticulum] | several | - | ACSBG2 | -
(reversible) (No5) | 0.0095785 prot_O14975 [extracellular] + pmet_HMR_1159_REV [endoplasmic reticulum] => 5-oxo-12(R)-hydroxy-eicosa-(8E,10E,14Z)-trienoyl-CoA [endoplasmic reticulum] + AMP [endoplasmic reticulum] + PPi [endoplasmic reticulum] | several | - | SLC27A2 | -
(reversible) (No6) | 0.0095785 prot_P33121 [extracellular] + pmet_HMR_1159_REV [endoplasmic reticulum] => 5-oxo-12(R)-hydroxy-eicosa-(8E,10E,14Z)-trienoyl-CoA [endoplasmic reticulum] + AMP [endoplasmic reticulum] + PPi [endoplasmic reticulum] | several | - | ACSL1 | -
(reversible) (No7) | 0.0095785 prot_Q9UKU0 [extracellular] + pmet_HMR_1159_REV [endoplasmic reticulum] => 5-oxo-12(R)-hydroxy-eicosa-(8E,10E,14Z)-trienoyl-CoA [endoplasmic reticulum] + AMP [endoplasmic reticulum] + PPi [endoplasmic reticulum] | several | - | ACSL6 | -
(reversible) (No8) | 0.0095785 prot_Q9ULC5 [extracellular] + pmet_HMR_1159_REV [endoplasmic reticulum] => 5-oxo-12(R)-hydroxy-eicosa-(8E,10E,14Z)-trienoyl-CoA [endoplasmic reticulum] + AMP [endoplasmic reticulum] + PPi [endoplasmic reticulum] | several | - | ACSL5 | -
(reversible) (No9) | 0.0095785 prot_A0A087WXM9 [extracellular] + pmet_HMR_1159_REV [endoplasmic reticulum] => 5-oxo-12(R)-hydroxy-eicosa-(8E,10E,14Z)-trienoyl-CoA [endoplasmic reticulum] + AMP [endoplasmic reticulum] + PPi [endoplasmic reticulum] | several | - | MEIKIN | -
(reversible) (No2) | 2.2694e-06 prot_P10635 [extracellular] + pmet_HMR_1155_REV [endoplasmic reticulum] => 6,7-dihydro-5-oxo-LTB4 [endoplasmic reticulum] + H+ [endoplasmic reticulum] + NADPH [endoplasmic reticulum] | several | - | CYP2D6 | -
(reversible) (No3) | 2.2694e-06 prot_P20815 [extracellular] + pmet_HMR_1155_REV [endoplasmic reticulum] => 6,7-dihydro-5-oxo-LTB4 [endoplasmic reticulum] + H+ [endoplasmic reticulum] + NADPH [endoplasmic reticulum] | several | - | CYP3A5 | -
(reversible) (No4) | 2.2694e-06 prot_P33260 [extracellular] + pmet_HMR_1155_REV [endoplasmic reticulum] => 6,7-dihydro-5-oxo-LTB4 [endoplasmic reticulum] + H+ [endoplasmic reticulum] + NADPH [endoplasmic reticulum] | several | - | CYP2C18 | -
(reversible) (No5) | 6.5669e-06 prot_P05181 [extracellular] + pmet_HMR_1155_REV [endoplasmic reticulum] => 6,7-dihydro-5-oxo-LTB4 [endoplasmic reticulum] + H+ [endoplasmic reticulum] + NADPH [endoplasmic reticulum] | several | - | CYP2E1 | -
(reversible) (No6) | 2.2694e-06 prot_P51589 [extracellular] + pmet_HMR_1155_REV [endoplasmic reticulum] => 6,7-dihydro-5-oxo-LTB4 [endoplasmic reticulum] + H+ [endoplasmic reticulum] + NADPH [endoplasmic reticulum] | several | - | CYP2J2 | -
(reversible) (No7) | 5.3163e-06 prot_P11511 [extracellular] + pmet_HMR_1155_REV [endoplasmic reticulum] => 6,7-dihydro-5-oxo-LTB4 [endoplasmic reticulum] + H+ [endoplasmic reticulum] + NADPH [endoplasmic reticulum] | several | - | CYP19A1 | -
(reversible) (No8) | 2.2694e-06 prot_Q16678 [extracellular] + pmet_HMR_1155_REV [endoplasmic reticulum] => 6,7-dihydro-5-oxo-LTB4 [endoplasmic reticulum] + H+ [endoplasmic reticulum] + NADPH [endoplasmic reticulum] | several | - | CYP1B1 | -
(reversible) (No9) | 6.5669e-06 prot_P11712 [extracellular] + pmet_HMR_1155_REV [endoplasmic reticulum] => 6,7-dihydro-5-oxo-LTB4 [endoplasmic reticulum] + H+ [endoplasmic reticulum] + NADPH [endoplasmic reticulum] | several | - | CYP2C9 | -
(reversible) (No10) | 2.2694e-06 prot_P10632 [extracellular] + pmet_HMR_1155_REV [endoplasmic reticulum] => 6,7-dihydro-5-oxo-LTB4 [endoplasmic reticulum] + H+ [endoplasmic reticulum] + NADPH [endoplasmic reticulum] | several | - | CYP2C8 | -
(reversible) (No11) | 2.2694e-06 prot_P04798 [extracellular] + pmet_HMR_1155_REV [endoplasmic reticulum] => 6,7-dihydro-5-oxo-LTB4 [endoplasmic reticulum] + H+ [endoplasmic reticulum] + NADPH [endoplasmic reticulum] | several | - | CYP1A1 | -
(reversible) (No12) | 2.2694e-06 prot_P05177 [extracellular] + pmet_HMR_1155_REV [endoplasmic reticulum] => 6,7-dihydro-5-oxo-LTB4 [endoplasmic reticulum] + H+ [endoplasmic reticulum] + NADPH [endoplasmic reticulum] | several | - | CYP1A2 | -
(reversible) (No13) | 2.2694e-06 prot_P13584 [extracellular] + pmet_HMR_1155_REV [endoplasmic reticulum] => 6,7-dihydro-5-oxo-LTB4 [endoplasmic reticulum] + H+ [endoplasmic reticulum] + NADPH [endoplasmic reticulum] | several | - | CYP4B1 | -
(reversible) (No14) | 2.2694e-06 prot_Q7Z449 [extracellular] + pmet_HMR_1155_REV [endoplasmic reticulum] => 6,7-dihydro-5-oxo-LTB4 [endoplasmic reticulum] + H+ [endoplasmic reticulum] + NADPH [endoplasmic reticulum] | several | - | CYP2U1 | -
(reversible) (No15) | 6.5669e-06 prot_P08684 [extracellular] + pmet_HMR_1155_REV [endoplasmic reticulum] => 6,7-dihydro-5-oxo-LTB4 [endoplasmic reticulum] + H+ [endoplasmic reticulum] + NADPH [endoplasmic reticulum] | several | - | CYP3A4 | -
(reversible) (No16) | 2.2694e-06 prot_P24462 [extracellular] + pmet_HMR_1155_REV [endoplasmic reticulum] => 6,7-dihydro-5-oxo-LTB4 [endoplasmic reticulum] + H+ [endoplasmic reticulum] + NADPH [endoplasmic reticulum] | several | - | CYP3A7 | -
(reversible) (No17) | 6.5669e-06 prot_P33261 [extracellular] + pmet_HMR_1155_REV [endoplasmic reticulum] => 6,7-dihydro-5-oxo-LTB4 [endoplasmic reticulum] + H+ [endoplasmic reticulum] + NADPH [endoplasmic reticulum] | several | - | CYP2C19 | -
(reversible) (No18) | 2.2694e-06 prot_Q96SQ9 [extracellular] + pmet_HMR_1155_REV [endoplasmic reticulum] => 6,7-dihydro-5-oxo-LTB4 [endoplasmic reticulum] + H+ [endoplasmic reticulum] + NADPH [endoplasmic reticulum] | several | - | CYP2S1 | -
(reversible) (No19) | 6.5669e-06 prot_Q9HBI6 [extracellular] + pmet_HMR_1155_REV [endoplasmic reticulum] => 6,7-dihydro-5-oxo-LTB4 [endoplasmic reticulum] + H+ [endoplasmic reticulum] + NADPH [endoplasmic reticulum] | several | - | CYP4F11 | -
(reversible) (No20) | 2.2694e-06 prot_Q86W10 [extracellular] + pmet_HMR_1155_REV [endoplasmic reticulum] => 6,7-dihydro-5-oxo-LTB4 [endoplasmic reticulum] + H+ [endoplasmic reticulum] + NADPH [endoplasmic reticulum] | several | - | CYP4Z1 | -
(reversible) (No21) | 2.2694e-06 prot_Q9HCS2 [extracellular] + pmet_HMR_1155_REV [endoplasmic reticulum] => 6,7-dihydro-5-oxo-LTB4 [endoplasmic reticulum] + H+ [endoplasmic reticulum] + NADPH [endoplasmic reticulum] | several | - | CYP4F12 | -
(reversible) (No22) | 2.2694e-06 prot_Q8N118 [extracellular] + pmet_HMR_1155_REV [endoplasmic reticulum] => 6,7-dihydro-5-oxo-LTB4 [endoplasmic reticulum] + H+ [endoplasmic reticulum] + NADPH [endoplasmic reticulum] | several | - | CYP4X1 | -
(reversible) (No23) | 2.2694e-06 prot_P98187 [extracellular] + pmet_HMR_1155_REV [endoplasmic reticulum] => 6,7-dihydro-5-oxo-LTB4 [endoplasmic reticulum] + H+ [endoplasmic reticulum] + NADPH [endoplasmic reticulum] | several | - | CYP4F8 | -
(reversible) (No24) | 6.5669e-06 prot_P20813 [extracellular] + pmet_HMR_1155_REV [endoplasmic reticulum] => 6,7-dihydro-5-oxo-LTB4 [endoplasmic reticulum] + H+ [endoplasmic reticulum] + NADPH [endoplasmic reticulum] | several | - | CYP2B6 | -
(reversible) (No25) | 2.2694e-06 prot_P24903 [extracellular] + pmet_HMR_1155_REV [endoplasmic reticulum] => 6,7-dihydro-5-oxo-LTB4 [endoplasmic reticulum] + H+ [endoplasmic reticulum] + NADPH [endoplasmic reticulum] | several | - | CYP2F1 | -
(reversible) (No26) | 2.2694e-06 prot_Q16696 [extracellular] + pmet_HMR_1155_REV [endoplasmic reticulum] => 6,7-dihydro-5-oxo-LTB4 [endoplasmic reticulum] + H+ [endoplasmic reticulum] + NADPH [endoplasmic reticulum] | several | - | CYP2A13 | -
(reversible) (No27) | 2.2694e-06 prot_P20853 [extracellular] + pmet_HMR_1155_REV [endoplasmic reticulum] => 6,7-dihydro-5-oxo-LTB4 [endoplasmic reticulum] + H+ [endoplasmic reticulum] + NADPH [endoplasmic reticulum] | several | - | CYP2A7 | -
(reversible) (No28) | 6.5669e-06 prot_P11509 [extracellular] + pmet_HMR_1155_REV [endoplasmic reticulum] => 6,7-dihydro-5-oxo-LTB4 [endoplasmic reticulum] + H+ [endoplasmic reticulum] + NADPH [endoplasmic reticulum] | several | - | CYP2A6 | -
(No2) | 2.1786e-05 prot_P10635 [extracellular] + pmet_HMR_1155 [endoplasmic reticulum] => 6,7-dihydro-LTB4 [endoplasmic reticulum] + NADP+ [endoplasmic reticulum] | several | - | CYP2D6 | -
(No3) | 2.1786e-05 prot_P20815 [extracellular] + pmet_HMR_1155 [endoplasmic reticulum] => 6,7-dihydro-LTB4 [endoplasmic reticulum] + NADP+ [endoplasmic reticulum] | several | - | CYP3A5 | -
(No4) | 2.1786e-05 prot_P33260 [extracellular] + pmet_HMR_1155 [endoplasmic reticulum] => 6,7-dihydro-LTB4 [endoplasmic reticulum] + NADP+ [endoplasmic reticulum] | several | - | CYP2C18 | -
(No5) | 1.177e-05 prot_P05181 [extracellular] + pmet_HMR_1155 [endoplasmic reticulum] => 6,7-dihydro-LTB4 [endoplasmic reticulum] + NADP+ [endoplasmic reticulum] | several | - | CYP2E1 | -
(No6) | 2.1786e-05 prot_P51589 [extracellular] + pmet_HMR_1155 [endoplasmic reticulum] => 6,7-dihydro-LTB4 [endoplasmic reticulum] + NADP+ [endoplasmic reticulum] | several | - | CYP2J2 | -
(No7) | 5.3163e-06 prot_P11511 [extracellular] + pmet_HMR_1155 [endoplasmic reticulum] => 6,7-dihydro-LTB4 [endoplasmic reticulum] + NADP+ [endoplasmic reticulum] | several | - | CYP19A1 | -
(No8) | 2.1786e-05 prot_Q16678 [extracellular] + pmet_HMR_1155 [endoplasmic reticulum] => 6,7-dihydro-LTB4 [endoplasmic reticulum] + NADP+ [endoplasmic reticulum] | several | - | CYP1B1 | -
(No9) | 1.177e-05 prot_P11712 [extracellular] + pmet_HMR_1155 [endoplasmic reticulum] => 6,7-dihydro-LTB4 [endoplasmic reticulum] + NADP+ [endoplasmic reticulum] | several | - | CYP2C9 | -
(No10) | 2.1786e-05 prot_P10632 [extracellular] + pmet_HMR_1155 [endoplasmic reticulum] => 6,7-dihydro-LTB4 [endoplasmic reticulum] + NADP+ [endoplasmic reticulum] | several | - | CYP2C8 | -
(No11) | 2.1786e-05 prot_P04798 [extracellular] + pmet_HMR_1155 [endoplasmic reticulum] => 6,7-dihydro-LTB4 [endoplasmic reticulum] + NADP+ [endoplasmic reticulum] | several | - | CYP1A1 | -
(No12) | 2.1786e-05 prot_P05177 [extracellular] + pmet_HMR_1155 [endoplasmic reticulum] => 6,7-dihydro-LTB4 [endoplasmic reticulum] + NADP+ [endoplasmic reticulum] | several | - | CYP1A2 | -
(No13) | 2.1786e-05 prot_P13584 [extracellular] + pmet_HMR_1155 [endoplasmic reticulum] => 6,7-dihydro-LTB4 [endoplasmic reticulum] + NADP+ [endoplasmic reticulum] | several | - | CYP4B1 | -
(No14) | 2.1786e-05 prot_Q7Z449 [extracellular] + pmet_HMR_1155 [endoplasmic reticulum] => 6,7-dihydro-LTB4 [endoplasmic reticulum] + NADP+ [endoplasmic reticulum] | several | - | CYP2U1 | -
(No15) | 2.1786e-05 prot_P08684 [extracellular] + pmet_HMR_1155 [endoplasmic reticulum] => 6,7-dihydro-LTB4 [endoplasmic reticulum] + NADP+ [endoplasmic reticulum] | several | - | CYP3A4 | -
(No16) | 2.1786e-05 prot_P24462 [extracellular] + pmet_HMR_1155 [endoplasmic reticulum] => 6,7-dihydro-LTB4 [endoplasmic reticulum] + NADP+ [endoplasmic reticulum] | several | - | CYP3A7 | -
(No17) | 1.177e-05 prot_P33261 [extracellular] + pmet_HMR_1155 [endoplasmic reticulum] => 6,7-dihydro-LTB4 [endoplasmic reticulum] + NADP+ [endoplasmic reticulum] | several | - | CYP2C19 | -
(No18) | 2.1786e-05 prot_Q96SQ9 [extracellular] + pmet_HMR_1155 [endoplasmic reticulum] => 6,7-dihydro-LTB4 [endoplasmic reticulum] + NADP+ [endoplasmic reticulum] | several | - | CYP2S1 | -
(No19) | 0.0006065 prot_Q9HBI6 [extracellular] + pmet_HMR_1155 [endoplasmic reticulum] => 6,7-dihydro-LTB4 [endoplasmic reticulum] + NADP+ [endoplasmic reticulum] | several | - | CYP4F11 | -
(No20) | 2.1786e-05 prot_Q86W10 [extracellular] + pmet_HMR_1155 [endoplasmic reticulum] => 6,7-dihydro-LTB4 [endoplasmic reticulum] + NADP+ [endoplasmic reticulum] | several | - | CYP4Z1 | -
(No21) | 2.1786e-05 prot_Q9HCS2 [extracellular] + pmet_HMR_1155 [endoplasmic reticulum] => 6,7-dihydro-LTB4 [endoplasmic reticulum] + NADP+ [endoplasmic reticulum] | several | - | CYP4F12 | -
(No22) | 2.1786e-05 prot_Q8N118 [extracellular] + pmet_HMR_1155 [endoplasmic reticulum] => 6,7-dihydro-LTB4 [endoplasmic reticulum] + NADP+ [endoplasmic reticulum] | several | - | CYP4X1 | -
(No23) | 2.1786e-05 prot_P98187 [extracellular] + pmet_HMR_1155 [endoplasmic reticulum] => 6,7-dihydro-LTB4 [endoplasmic reticulum] + NADP+ [endoplasmic reticulum] | several | - | CYP4F8 | -
(No24) | 1.177e-05 prot_P20813 [extracellular] + pmet_HMR_1155 [endoplasmic reticulum] => 6,7-dihydro-LTB4 [endoplasmic reticulum] + NADP+ [endoplasmic reticulum] | several | - | CYP2B6 | -
(No25) | 2.1786e-05 prot_P24903 [extracellular] + pmet_HMR_1155 [endoplasmic reticulum] => 6,7-dihydro-LTB4 [endoplasmic reticulum] + NADP+ [endoplasmic reticulum] | several | - | CYP2F1 | -
(No26) | 2.1786e-05 prot_Q16696 [extracellular] + pmet_HMR_1155 [endoplasmic reticulum] => 6,7-dihydro-LTB4 [endoplasmic reticulum] + NADP+ [endoplasmic reticulum] | several | - | CYP2A13 | -
(No27) | 2.1786e-05 prot_P20853 [extracellular] + pmet_HMR_1155 [endoplasmic reticulum] => 6,7-dihydro-LTB4 [endoplasmic reticulum] + NADP+ [endoplasmic reticulum] | several | - | CYP2A7 | -
(No28) | 1.177e-05 prot_P11509 [extracellular] + pmet_HMR_1155 [endoplasmic reticulum] => 6,7-dihydro-LTB4 [endoplasmic reticulum] + NADP+ [endoplasmic reticulum] | several | - | CYP2A6 | -
(No2) | 2.1786e-05 prot_P10635 [extracellular] + pmet_HMR_1151 [endoplasmic reticulum] => 6,7-dihydro-5-oxo-LTB4 [endoplasmic reticulum] + NADP+ [endoplasmic reticulum] | several | - | CYP2D6 | -
(No3) | 2.1786e-05 prot_P20815 [extracellular] + pmet_HMR_1151 [endoplasmic reticulum] => 6,7-dihydro-5-oxo-LTB4 [endoplasmic reticulum] + NADP+ [endoplasmic reticulum] | several | - | CYP3A5 | -
(No4) | 2.1786e-05 prot_P33260 [extracellular] + pmet_HMR_1151 [endoplasmic reticulum] => 6,7-dihydro-5-oxo-LTB4 [endoplasmic reticulum] + NADP+ [endoplasmic reticulum] | several | - | CYP2C18 | -
(No5) | 1.177e-05 prot_P05181 [extracellular] + pmet_HMR_1151 [endoplasmic reticulum] => 6,7-dihydro-5-oxo-LTB4 [endoplasmic reticulum] + NADP+ [endoplasmic reticulum] | several | - | CYP2E1 | -
(No6) | 2.1786e-05 prot_P51589 [extracellular] + pmet_HMR_1151 [endoplasmic reticulum] => 6,7-dihydro-5-oxo-LTB4 [endoplasmic reticulum] + NADP+ [endoplasmic reticulum] | several | - | CYP2J2 | -
(No7) | 5.3163e-06 prot_P11511 [extracellular] + pmet_HMR_1151 [endoplasmic reticulum] => 6,7-dihydro-5-oxo-LTB4 [endoplasmic reticulum] + NADP+ [endoplasmic reticulum] | several | - | CYP19A1 | -
(No8) | 2.1786e-05 prot_Q16678 [extracellular] + pmet_HMR_1151 [endoplasmic reticulum] => 6,7-dihydro-5-oxo-LTB4 [endoplasmic reticulum] + NADP+ [endoplasmic reticulum] | several | - | CYP1B1 | -
(No9) | 1.177e-05 prot_P11712 [extracellular] + pmet_HMR_1151 [endoplasmic reticulum] => 6,7-dihydro-5-oxo-LTB4 [endoplasmic reticulum] + NADP+ [endoplasmic reticulum] | several | - | CYP2C9 | -
(No10) | 2.1786e-05 prot_P10632 [extracellular] + pmet_HMR_1151 [endoplasmic reticulum] => 6,7-dihydro-5-oxo-LTB4 [endoplasmic reticulum] + NADP+ [endoplasmic reticulum] | several | - | CYP2C8 | -
(No11) | 2.1786e-05 prot_P04798 [extracellular] + pmet_HMR_1151 [endoplasmic reticulum] => 6,7-dihydro-5-oxo-LTB4 [endoplasmic reticulum] + NADP+ [endoplasmic reticulum] | several | - | CYP1A1 | -
(No12) | 2.1786e-05 prot_P05177 [extracellular] + pmet_HMR_1151 [endoplasmic reticulum] => 6,7-dihydro-5-oxo-LTB4 [endoplasmic reticulum] + NADP+ [endoplasmic reticulum] | several | - | CYP1A2 | -
(No13) | 2.1786e-05 prot_P13584 [extracellular] + pmet_HMR_1151 [endoplasmic reticulum] => 6,7-dihydro-5-oxo-LTB4 [endoplasmic reticulum] + NADP+ [endoplasmic reticulum] | several | - | CYP4B1 | -
(No14) | 2.1786e-05 prot_Q7Z449 [extracellular] + pmet_HMR_1151 [endoplasmic reticulum] => 6,7-dihydro-5-oxo-LTB4 [endoplasmic reticulum] + NADP+ [endoplasmic reticulum] | several | - | CYP2U1 | -
(No15) | 2.1786e-05 prot_P08684 [extracellular] + pmet_HMR_1151 [endoplasmic reticulum] => 6,7-dihydro-5-oxo-LTB4 [endoplasmic reticulum] + NADP+ [endoplasmic reticulum] | several | - | CYP3A4 | -
(No16) | 2.1786e-05 prot_P24462 [extracellular] + pmet_HMR_1151 [endoplasmic reticulum] => 6,7-dihydro-5-oxo-LTB4 [endoplasmic reticulum] + NADP+ [endoplasmic reticulum] | several | - | CYP3A7 | -
(No17) | 2.1786e-05 prot_Q96SQ9 [extracellular] + pmet_HMR_1151 [endoplasmic reticulum] => 6,7-dihydro-5-oxo-LTB4 [endoplasmic reticulum] + NADP+ [endoplasmic reticulum] | several | - | CYP2S1 | -
(No18) | 0.0006065 prot_Q9HBI6 [extracellular] + pmet_HMR_1151 [endoplasmic reticulum] => 6,7-dihydro-5-oxo-LTB4 [endoplasmic reticulum] + NADP+ [endoplasmic reticulum] | several | - | CYP4F11 | -
(No19) | 2.1786e-05 prot_Q86W10 [extracellular] + pmet_HMR_1151 [endoplasmic reticulum] => 6,7-dihydro-5-oxo-LTB4 [endoplasmic reticulum] + NADP+ [endoplasmic reticulum] | several | - | CYP4Z1 | -
(No20) | 2.1786e-05 prot_Q9HCS2 [extracellular] + pmet_HMR_1151 [endoplasmic reticulum] => 6,7-dihydro-5-oxo-LTB4 [endoplasmic reticulum] + NADP+ [endoplasmic reticulum] | several | - | CYP4F12 | -
(No21) | 2.1786e-05 prot_Q8N118 [extracellular] + pmet_HMR_1151 [endoplasmic reticulum] => 6,7-dihydro-5-oxo-LTB4 [endoplasmic reticulum] + NADP+ [endoplasmic reticulum] | several | - | CYP4X1 | -
(No22) | 2.1786e-05 prot_P98187 [extracellular] + pmet_HMR_1151 [endoplasmic reticulum] => 6,7-dihydro-5-oxo-LTB4 [endoplasmic reticulum] + NADP+ [endoplasmic reticulum] | several | - | CYP4F8 | -
(No23) | 1.177e-05 prot_P20813 [extracellular] + pmet_HMR_1151 [endoplasmic reticulum] => 6,7-dihydro-5-oxo-LTB4 [endoplasmic reticulum] + NADP+ [endoplasmic reticulum] | several | - | CYP2B6 | -
(No24) | 2.1786e-05 prot_P24903 [extracellular] + pmet_HMR_1151 [endoplasmic reticulum] => 6,7-dihydro-5-oxo-LTB4 [endoplasmic reticulum] + NADP+ [endoplasmic reticulum] | several | - | CYP2F1 | -
(No25) | 2.1786e-05 prot_Q16696 [extracellular] + pmet_HMR_1151 [endoplasmic reticulum] => 6,7-dihydro-5-oxo-LTB4 [endoplasmic reticulum] + NADP+ [endoplasmic reticulum] | several | - | CYP2A13 | -
(No26) | 2.1786e-05 prot_P20853 [extracellular] + pmet_HMR_1151 [endoplasmic reticulum] => 6,7-dihydro-5-oxo-LTB4 [endoplasmic reticulum] + NADP+ [endoplasmic reticulum] | several | - | CYP2A7 | -
(No27) | 1.177e-05 prot_P11509 [extracellular] + pmet_HMR_1151 [endoplasmic reticulum] => 6,7-dihydro-5-oxo-LTB4 [endoplasmic reticulum] + NADP+ [endoplasmic reticulum] | several | - | CYP2A6 | -
(arm) | 5-oxo-(6E)-12-epi-LTB4 + H+ + NADPH => pmet_HMR_1191 | mitochondria | - | DHRS4 or CBR1 or CBR3 | -
(No1) | 1.5518e-06 prot_Q9BTZ2 [extracellular] + pmet_HMR_1191 [mitochondria] => 6-trans-12-epi-LTB4 [mitochondria] + NADP+ [mitochondria] | several | - | DHRS4 | -
(reversible) (arm) | 6-trans-12-epi-LTB4 + NADP+ => pmet_HMR_1191_REV | mitochondria | - | DHRS4 or CBR1 or CBR3 | -
(reversible) (No1) | 1.1431e-06 prot_Q9BTZ2 [extracellular] + pmet_HMR_1191_REV [mitochondria] => 5-oxo-(6E)-12-epi-LTB4 [mitochondria] + H+ [mitochondria] + NADPH [mitochondria] | several | - | DHRS4 | -
(arm) | 5-oxo-(6E)-12-epi-LTB4 + H+ + NADPH => pmet_HMR_1194 | mitochondria | - | CYP3A43 or CYP2D6 or CYP3A5 or CYP2C18 or CYP2E1 or CYP2J2 or CYP19A1 or CYP1B1 or CYP2C9 or CYP2C8 or CYP1A1 or CYP1A2 or CYP4B1 or CYP2U1 or CYP3A4 or CYP3A7 or CYP2C19 or CYP2S1 or CYP4F11 or CYP4Z1 or CYP4F12 or CYP4X1 or CYP4F8 or CYP2B6 or CYP2F1 or CYP2A13 or CYP2A7 or CYP2A6 | -
(No1) | 2.1786e-05 prot_Q9HB55 [extracellular] + pmet_HMR_1194 [mitochondria] => 6,7-dihydro-5-oxo-12-epi-LTB4 [mitochondria] + NADP+ [mitochondria] | several | - | CYP3A43 | -
(reversible) (arm) | 6,7-dihydro-5-oxo-12-epi-LTB4 + NADP+ => pmet_HMR_1194_REV | mitochondria | - | CYP3A43 or CYP2D6 or CYP3A5 or CYP2C18 or CYP2E1 or CYP2J2 or CYP19A1 or CYP1B1 or CYP2C9 or CYP2C8 or CYP1A1 or CYP1A2 or CYP4B1 or CYP2U1 or CYP3A4 or CYP3A7 or CYP2C19 or CYP2S1 or CYP4F11 or CYP4Z1 or CYP4F12 or CYP4X1 or CYP4F8 or CYP2B6 or CYP2F1 or CYP2A13 or CYP2A7 or CYP2A6 | -
(reversible) (No1) | 2.2694e-06 prot_Q9HB55 [extracellular] + pmet_HMR_1194_REV [mitochondria] => 5-oxo-(6E)-12-epi-LTB4 [mitochondria] + H+ [mitochondria] + NADPH [mitochondria] | several | - | CYP3A43 | -
(reversible) (No2) | 2.2694e-06 prot_P10635 [extracellular] + pmet_HMR_1194_REV [mitochondria] => 5-oxo-(6E)-12-epi-LTB4 [mitochondria] + H+ [mitochondria] + NADPH [mitochondria] | several | - | CYP2D6 | -
(reversible) (No3) | 2.2694e-06 prot_P20815 [extracellular] + pmet_HMR_1194_REV [mitochondria] => 5-oxo-(6E)-12-epi-LTB4 [mitochondria] + H+ [mitochondria] + NADPH [mitochondria] | several | - | CYP3A5 | -
(reversible) (No4) | 2.2694e-06 prot_P33260 [extracellular] + pmet_HMR_1194_REV [mitochondria] => 5-oxo-(6E)-12-epi-LTB4 [mitochondria] + H+ [mitochondria] + NADPH [mitochondria] | several | - | CYP2C18 | -
(reversible) (No5) | 6.5669e-06 prot_P05181 [extracellular] + pmet_HMR_1194_REV [mitochondria] => 5-oxo-(6E)-12-epi-LTB4 [mitochondria] + H+ [mitochondria] + NADPH [mitochondria] | several | - | CYP2E1 | -
(reversible) (No6) | 2.2694e-06 prot_P51589 [extracellular] + pmet_HMR_1194_REV [mitochondria] => 5-oxo-(6E)-12-epi-LTB4 [mitochondria] + H+ [mitochondria] + NADPH [mitochondria] | several | - | CYP2J2 | -
(reversible) (No7) | 5.3163e-06 prot_P11511 [extracellular] + pmet_HMR_1194_REV [mitochondria] => 5-oxo-(6E)-12-epi-LTB4 [mitochondria] + H+ [mitochondria] + NADPH [mitochondria] | several | - | CYP19A1 | -
(reversible) (No8) | 2.2694e-06 prot_Q16678 [extracellular] + pmet_HMR_1194_REV [mitochondria] => 5-oxo-(6E)-12-epi-LTB4 [mitochondria] + H+ [mitochondria] + NADPH [mitochondria] | several | - | CYP1B1 | -
(reversible) (No9) | 6.5669e-06 prot_P11712 [extracellular] + pmet_HMR_1194_REV [mitochondria] => 5-oxo-(6E)-12-epi-LTB4 [mitochondria] + H+ [mitochondria] + NADPH [mitochondria] | several | - | CYP2C9 | -
(reversible) (No10) | 2.2694e-06 prot_P10632 [extracellular] + pmet_HMR_1194_REV [mitochondria] => 5-oxo-(6E)-12-epi-LTB4 [mitochondria] + H+ [mitochondria] + NADPH [mitochondria] | several | - | CYP2C8 | -
(reversible) (No11) | 2.2694e-06 prot_P04798 [extracellular] + pmet_HMR_1194_REV [mitochondria] => 5-oxo-(6E)-12-epi-LTB4 [mitochondria] + H+ [mitochondria] + NADPH [mitochondria] | several | - | CYP1A1 | -
(reversible) (No12) | 2.2694e-06 prot_P05177 [extracellular] + pmet_HMR_1194_REV [mitochondria] => 5-oxo-(6E)-12-epi-LTB4 [mitochondria] + H+ [mitochondria] + NADPH [mitochondria] | several | - | CYP1A2 | -
(reversible) (No13) | 2.2694e-06 prot_P13584 [extracellular] + pmet_HMR_1194_REV [mitochondria] => 5-oxo-(6E)-12-epi-LTB4 [mitochondria] + H+ [mitochondria] + NADPH [mitochondria] | several | - | CYP4B1 | -
(reversible) (No14) | 2.2694e-06 prot_Q7Z449 [extracellular] + pmet_HMR_1194_REV [mitochondria] => 5-oxo-(6E)-12-epi-LTB4 [mitochondria] + H+ [mitochondria] + NADPH [mitochondria] | several | - | CYP2U1 | -
(reversible) (No15) | 6.5669e-06 prot_P08684 [extracellular] + pmet_HMR_1194_REV [mitochondria] => 5-oxo-(6E)-12-epi-LTB4 [mitochondria] + H+ [mitochondria] + NADPH [mitochondria] | several | - | CYP3A4 | -